One subsystem of AGORA 1.03 Brevibacterium casei S18, a genome-scale metabolic model of Brevibacterium casei S18: 29 reactions and 1 gene.

- D-Arabinose + pyruvate -> 3-Deoxy-D-manno-2-octulosonate in the cytosol. 3-Deoxy-D-manno-octulosonate synthase, encoded by unknown gene.
- CTP + 3-Deoxy-D-manno-2-octulosonate -> CMP-3-deoxy-D-manno-octulosonate + Diphosphate in the cytosol. 3-deoxy-manno-octulosonate cytidylyltransferase (EC 2.7.7.38), encoded by g.25726.CDS.1417.
- CMP-3-deoxy-D-manno-octulosonate + KDO-lipid IV(A) <-> CMP + H+ + KDO(2)-lipid IV(A) in the cytosol. 3-deoxy-D-manno-octulosonic acid transferase, encoded by unknown gene.
- Dodecanoyl-ACP (n-C12:0ACP) + KDO(2)-lipid IV(A) -> acyl carrier protein + KDO(2)-lipid IV(A) with laurate in the cytosol. Endotoxin Synthesis (lauroyl transferase) (EC 2.3.1.241), encoded by unknown gene.
- KDO(2)-lipid IV(A) with laurate + Myristoyl-ACP (n-C14:0ACP) -> acyl carrier protein + KDO(2)-lipid (A) in the cytosol. Endotoxin Synthesis (myristoyl transferase) (EC 2.3.1.243), encoded by unknown gene.
- ADP-L-glycero-D-manno-heptose + KDO(2)-lipid (A) -> ADP + H+ + heptosyl-kdo2-lipidA in the cytosol. heptosyltransferase I (LPS core synthesis) (EC 2.4), encoded by unknown gene.
- ADP-L-glycero-D-manno-heptose + heptosyl-kdo2-lipidA -> ADP + H+ + heptosyl-heptosyl-kdo2-lipidA in the cytosol. heptosyltransferase II (LPS core synthesis) (EC 2), encoded by unknown gene.
- ATP + heptosyl-heptosyl-kdo2-lipidA -> ADP + H+ + phospho-heptosyl-heptosyl-kdo2-lipidA in the cytosol. LPS heptose kinase I (LPS core synthesis), encoded by unknown gene.
- ADP-L-glycero-D-manno-heptose + phospho-heptosyl-heptosyl-kdo2-lipidA -> ADP + H+ + heptosyl-phospho-heptosyl-heptosyl-kdo2-lipidA in the cytosol. heptosyltransferase III (LPS core synthesis), encoded by unknown gene.
- ATP + heptosyl-phospho-heptosyl-heptosyl-kdo2-lipidA -> ADP + H+ + phospho-heptosyl-phospho-heptosyl-heptosyl-kdo2-lipidA in the cytosol. LPS heptose kinase II (LPS core synthesis), encoded by unknown gene.
- CMP-3-deoxy-D-manno-octulosonate + phospho-heptosyl-phospho-heptosyl-heptosyl-kdo2-lipidA -> CMP + H+ + kdo-phospho-heptosyl-phospho-heptosyl-heptosyl-kdo2-lipidA in the cytosol. 3-deoxy-D-manno-octulosonic acid transferase III (LPS core biosynthesis), encoded by unknown gene.
- dTDP-L-rhamnose + kdo-phospho-heptosyl-phospho-heptosyl-heptosyl-kdo2-lipidA -> dTDP + H+ + inner core oligosaccharide lipid A (E coli) in the cytosol. rhamnosyltransferase I (LPS core biosynthesis), encoded by unknown gene.
- inner core oligosaccharide lipid A (E coli) + UDPglucose -> glucosyl-inner core oligosaccharide lipid A + H+ + UDP in the cytosol. glucosyltransferase I (LPS core synthesis), encoded by unknown gene.
- glucosyl-inner core oligosaccharide lipid A + UDPglucose -> galactosyl-glucosyl-inner core oligosaccharide lipid A + H+ + UDP in the cytosol. galactosyltransferase I (LPS core synthesis), encoded by unknown gene.
- galactosyl-glucosyl-inner core oligosaccharide lipid A + UDPglucose -> glucosyl-galactosyl-glucosyl-inner core oligosaccharide lipid A + H+ + UDP in the cytosol. glucosyltransferase II (LPS core synthesis), encoded by unknown gene.
- glucosyl-galactosyl-glucosyl-inner core oligosaccharide lipid A + UDPglucose -> glucosyl-glucosyl-galactosyl-glucosyl-inner core oligosaccharide lipid A + H+ + UDP in the cytosol. glucosyltransferase III (LPS core synthesis), encoded by unknown gene.
- ADP-L-glycero-D-manno-heptose + glucosyl-glucosyl-galactosyl-glucosyl-inner core oligosaccharide lipid A -> ADP + core oligosaccharide lipid A + H+ in the cytosol. heptosyltransferase IV (LPS core synthesis) (EC 2.4.1.56), encoded by unknown gene.
- CMP-3-deoxy-D-manno-octulosonate + 2,3,23-Tetrakis(beta-hydroxymyristoyl)-D-glucosaminyl-1,6-beta-D-glucosamine 1,4-bisphosphate -> CMP + H+ + KDO-lipid IV(A) in the cytosol. 3-deoxy-D-manno-octulosonic acid transferase (EC 2.4.99.12), encoded by unknown gene.
- Sedoheptulose 7-phosphate <-> D-Glycero-D-manno-heptose 7-phosphate in the cytosol. sedoheptulose 7-phosphate isomerase (reversible), encoded by unknown gene.
- ATP + D-Glycero-D-manno-heptose 7-phosphate -> ADP + D-Glycero-D-manno-heptose 1,7-bisphosphate + H+ in the cytosol. D-glycero-D-manno-heptose 7-phosphate kinase, encoded by unknown gene.
- D-Glycero-D-manno-heptose 1,7-bisphosphate + H2O -> D-Glycero-D-manno-heptose 1-phosphate + phosphate in the cytosol. D-glycero-D-manno-heptose 1,7-bisphosphate phosphatase, encoded by unknown gene.
- ATP + D-Glycero-D-manno-heptose 1-phosphate + H+ -> ADP-D-glycero-D-manno-heptose + Diphosphate in the cytosol. D-glycero-D-manno-hepose 1-phosphate adenyltransferase (EC 2.7.7.70), encoded by unknown gene.
- ADP-D-glycero-D-manno-heptose -> ADP-L-glycero-D-manno-heptose in the cytosol. ADP-D-glycero-D-manno-heptose epimerase (EC 5.1.3.20), encoded by unknown gene.
- dTDP-4-dehydro-6-deoxy-L-mannose(2-) + H+ + NADPH <-> dTDP-L-rhamnose + NADP+ in the cytosol. dTDP-4-dehydrorhamnose reductase, reversible, encoded by unknown gene.
- H2O + UDP-3-O-(3-hydroxytetradecanoyl)-N-acetylglucosamine -> acetate + UDP-3-O-(3-hydroxytetradecanoyl)-D-glucosamine in the cytosol. UDP-3-O-acetylglucosamine deacetylase (EC 3.5.1.108), encoded by unknown gene.
- (R)-3-Hydroxytetradecanoyl-[acyl-carrier protein] + UDP-3-O-(3-hydroxytetradecanoyl)-D-glucosamine -> acyl carrier protein + H+ + UDP-2,3-bis(3-hydroxytetradecanoyl)glucosamine in the cytosol. UDP-3-O-(3-hydroxymyristoyl)glucosamine acyltransferase (EC 2.3.1.191), encoded by unknown gene.
- 2,3-Bis(3-hydroxytetradecanoyl)-beta-D-glucosaminyl 1-phosphate + UDP-2,3-bis(3-hydroxytetradecanoyl)glucosamine -> H+ + Lipid A Disaccharide + UDP in the cytosol. Lipid A disaccaride synthase (EC 2.4.1.182), encoded by unknown gene.
- ATP + Lipid A Disaccharide -> ADP + H+ + 2,3,23-Tetrakis(beta-hydroxymyristoyl)-D-glucosaminyl-1,6-beta-D-glucosamine 1,4-bisphosphate in the cytosol. Tetraacyldisaccharide 4kinase (EC 2.7.1.130), encoded by unknown gene.
- H2O + UDP-2,3-bis(3-hydroxytetradecanoyl)glucosamine -> 2 H+ + 2,3-Bis(3-hydroxytetradecanoyl)-beta-D-glucosaminyl 1-phosphate + UMP in the cytosol. UDP-sugar hydrolase (EC 3.6.1.54), encoded by unknown gene.

Subsystem: Lipopolysaccharide biosynthesis